Glycine, serine, alanine, and threonine metabolism in Sarcina nov ERR171264
Subsystem of AGORA2 Sarcina nov ERR171264, a genome-scale metabolic model of Sarcina nov ERR171264, version 2.01. It holds 15 reactions and 18 genes.

reaction | equation | compartment | EC | gene rule | PMID
aspartate kinase, irreversible | L-aspartate + ATP -> 4-Phospho-L-aspartate + ADP | cytosol | - | ERR171264.contigs.RAST.CDS.3885 or ERR171264.contigs.RAST.CDS.2705 | -
aspartate-semialdehyde dehydrogenase | L-Aspartate 4-semialdehyde + NADP+ + phosphate <-> 4-Phospho-L-aspartate + H+ + NADPH | cytosol | 1.2.1.11 | ERR171264.contigs.RAST.CDS.3614 | -
betaine-aldehyde dehydrogenase | betaine aldehyde + H2O + NAD+ -> glycine betaine + 2 H+ + NADH | cytosol | 1.2.1.8 | ERR171264.contigs.RAST.CDS.3927 | -
betaine-aldehyde dehydrogenase | betaine aldehyde + H2O + NADP+ -> glycine betaine + 2 H+ + NADPH | cytosol | 1.2.1.8 | ERR171264.contigs.RAST.CDS.3927 | -
homoserine dehydrogenase (NADH) | L-homoserine + NAD+ <-> L-Aspartate 4-semialdehyde + H+ + NADH | cytosol | 1.1.1.3 | ERR171264.contigs.RAST.CDS.3054 | -
homoserine dehydrogenase (NADPH) | L-homoserine + NADP+ <-> L-Aspartate 4-semialdehyde + H+ + NADPH | cytosol | 1.1.1.3 | ERR171264.contigs.RAST.CDS.3054 | -
homoserine kinase | ATP + L-homoserine -> ADP + H+ + O-phosphonato-L-homoserine(2-) | cytosol | 2.7.1.39 | ERR171264.contigs.RAST.CDS.3352 | -
Threonine Synthase | H2O + O-phosphonato-L-homoserine(2-) -> phosphate + L-threonine | cytosol | 4.2.3.1 | ERR171264.contigs.RAST.CDS.3351 | -
Threonine aldolase | L-threonine -> Acetaldehyde + Glycine | cytosol | - | ERR171264.contigs.RAST.CDS.2676 | -
Glycine Hydroxymethyltransferase, Reversible | L-serine + 5,6,7,8-Tetrahydrofolate <-> Glycine + H2O + 5,10-Methylenetetrahydrofolate | cytosol | 2.1.2.1 | ERR171264.contigs.RAST.CDS.3098 | -
L-Threonine Deaminase | L-threonine -> 2-Oxobutanoate + Ammonium | cytosol | 4.3.1.19 | ERR171264.contigs.RAST.CDS.3076 | -
3-Phospho-D-glycerateNAD+ 2-oxidoreductase | 3-Phospho-D-glycerate + NAD+ <-> 3-phosphonatooxypyruvate(3-) + H+ + NADH | cytosol | 1.1.1.95 | ERR171264.contigs.RAST.CDS.105 or ERR171264.contigs.RAST.CDS.2456 | -
Phosphoserine Transaminase | 3-phosphonatooxypyruvate(3-) + L-glutamate -> 2-Oxoglutarate + O-Phospho-L-serine | cytosol | 2.6.1.52 | ERR171264.contigs.RAST.CDS.2457 | -
Phosphoserine Phosphatase (L-Serine) | H2O + O-Phospho-L-serine -> phosphate + L-serine | cytosol | 3.1.3.3 | ERR171264.contigs.RAST.CDS.1902 or ERR171264.contigs.RAST.CDS.4236 or ERR171264.contigs.RAST.CDS.3699 | -
sarcosine oxidase | H2O + O2 + Sarcosine -> formaldehyde + Glycine + Hydrogen peroxide | cytosol | 1.5.3.1 | (ERR171264.contigs.RAST.CDS.1639 or ERR171264.contigs.RAST.CDS.3064) and unknown gene | -